Pathway: Citrate cycle (TCA cycle) - Francisella philomiragia subsp. philomiragia ATCC 25017
KEGG pathway fph00020
Organism: Francisella philomiragia subsp. philomiragia ATCC 25017 (Prokaryotes > Bacteria > other Gammaproteobacteria > Francisella)
Projected from a reference pathway through KEGG orthologs, so not all of it need apply to this organism.
Class: Metabolism > Carbohydrate metabolism

Citrate cycle (TCA cycle, Krebs cycle) (module M00009, complete in this genome):
1. Acetyl-CoA + Oxaloacetate <=> Citrate. Citrate + CoA <=> Acetyl-CoA + H2O + Oxaloacetate (R00351, EC 2.3.3.1). Catalysed by citrate synthase: Fphi_0968.
2. Citrate <=> Isocitrate. Citrate <=> cis-Aconitate + H2O (R01325, EC 4.2.1.3). Catalysed by aconitate hydratase A / 2-methylisocitrate dehydratase: Fphi_0995. Then: Isocitrate <=> cis-Aconitate + H2O (R01900, EC 4.2.1.3). Catalysed by aconitate hydratase A / 2-methylisocitrate dehydratase: Fphi_0995. Alternatively: Citrate <=> Isocitrate (R01324, EC 4.2.1.3). Catalysed by aconitate hydratase A / 2-methylisocitrate dehydratase: Fphi_0995.
3. Isocitrate => 2-Oxoglutarate. Isocitrate + NADP+ <=> Oxalosuccinate + NADPH + H+ (R01899, EC 1.1.1.42). Catalysed by isocitrate dehydrogenase: Fphi_1241. Then: Oxalosuccinate <=> 2-Oxoglutarate + CO2 (R00268, EC 1.1.1.42). Catalysed by isocitrate dehydrogenase: Fphi_1241. Alternatively: Isocitrate + NADP+ <=> 2-Oxoglutarate + CO2 + NADPH + H+ (R00267, EC 1.1.1.42). Catalysed by isocitrate dehydrogenase: Fphi_1241.
4. 2-Oxoglutarate + Enzyme N6-(lipoyl)lysine => [Dihydrolipoyllysine-residue succinyltransferase] S-succinyldihydrolipoyllysine. 2-Oxoglutarate + Thiamin diphosphate <=> 3-Carboxy-1-hydroxypropyl-ThPP + CO2 (R00621, EC 1.2.4.2). Catalysed by 2-oxoglutarate dehydrogenase E1 component: Fphi_0973. Then: 3-Carboxy-1-hydroxypropyl-ThPP + Enzyme N6-(lipoyl)lysine <=> [Dihydrolipoyllysine-residue succinyltransferase] S-succinyldihydrolipoyllysine + Thiamin diphosphate (R03316, EC 1.2.4.2). Catalysed by 2-oxoglutarate dehydrogenase E1 component: Fphi_0973. Alternatively: 2-Oxoglutarate + Enzyme N6-(lipoyl)lysine <=> [Dihydrolipoyllysine-residue succinyltransferase] S-succinyldihydrolipoyllysine + CO2 (R01700, EC 1.2.4.2). Catalysed by 2-oxoglutarate dehydrogenase E1 component: Fphi_0973.
5. [Dihydrolipoyllysine-residue succinyltransferase] S-succinyldihydrolipoyllysine <=> Succinyl-CoA + Enzyme N6-(dihydrolipoyl)lysine. Succinyl-CoA + Enzyme N6-(dihydrolipoyl)lysine <=> CoA + [Dihydrolipoyllysine-residue succinyltransferase] S-succinyldihydrolipoyllysine (R02570, EC 2.3.1.61). Catalysed by 2-oxoglutarate dehydrogenase E2 component (dihydrolipoamide succinyltransferase): Fphi_0974.
6. Enzyme N6-(dihydrolipoyl)lysine <=> Enzyme N6-(lipoyl)lysine. Enzyme N6-(dihydrolipoyl)lysine + NAD+ <=> Enzyme N6-(lipoyl)lysine + NADH + H+ (R07618, EC 1.8.1.4). Catalysed by dihydrolipoyl dehydrogenase: Fphi_1187.
7. Succinyl-CoA <=> Succinate. ATP + Succinate + CoA <=> ADP + Orthophosphate + Succinyl-CoA (R00405, EC 6.2.1.5). Catalysed by succinyl-CoA synthetase alpha subunit: Fphi_0247; succinyl-CoA synthetase beta subunit: Fphi_0246.
8. Succinate <=> Fumarate. Quinone + Succinate <=> Hydroquinone + Fumarate (R02164, EC 1.3.5.1). Catalysed by succinate dehydrogenase flavoprotein subunit: Fphi_0971; succinate dehydrogenase iron-sulfur subunit: Fphi_0972; succinate dehydrogenase cytochrome b subunit: Fphi_0969; succinate dehydrogenase membrane anchor subunit: Fphi_0970.
9. Fumarate <=> (S)-Malate. (S)-Malate <=> Fumarate + H2O (R01082, EC 4.2.1.2). Catalysed by fumarate hydratase, class I: Fphi_0489; fumarate hydratase, class II: Fphi_0604.
10. (S)-Malate <=> Oxaloacetate. (S)-Malate + NAD+ <=> Oxaloacetate + NADH + H+ (R00342, EC 1.1.1.37). Catalysed by malate dehydrogenase: Fphi_1620.

Pyruvate oxidation, pyruvate => acetyl-CoA (module M00307, complete in this genome):
1. Pyruvate + Thiamin diphosphate => 2-(alpha-Hydroxyethyl)thiamine diphosphate. Pyruvate + Thiamin diphosphate <=> 2-(alpha-Hydroxyethyl)thiamine diphosphate + CO2 (R00014, EC 1.2.4.1). Catalysed by pyruvate dehydrogenase E1 component: Fphi_1185.
2. 2-(alpha-Hydroxyethyl)thiamine diphosphate + Enzyme N6-(lipoyl)lysine <=> [Dihydrolipoyllysine-residue acetyltransferase] S-acetyldihydrolipoyllysine + Thiamin diphosphate (R03270, EC 1.2.4.1). Catalysed by pyruvate dehydrogenase E1 component: Fphi_1185.
3. [Dihydrolipoyllysine-residue acetyltransferase] S-acetyldihydrolipoyllysine <=> Acetyl-CoA + Enzyme N6-(dihydrolipoyl)lysine. Acetyl-CoA + Enzyme N6-(dihydrolipoyl)lysine <=> CoA + [Dihydrolipoyllysine-residue acetyltransferase] S-acetyldihydrolipoyllysine (R02569, EC 2.3.1.12). Catalysed by pyruvate dehydrogenase E2 component (dihydrolipoyllysine-residue acetyltransferase): Fphi_1186.
Alternative to steps 1-3: Pyruvate => Acetyl-CoA. Pyruvate + CoA + NAD+ <=> Acetyl-CoA + CO2 + NADH + H+ (R00209, EC 1.2.1.104). Catalysed by pyruvate dehydrogenase E1 component: Fphi_1185; dihydrolipoyl dehydrogenase: Fphi_1187; pyruvate dehydrogenase E2 component (dihydrolipoyllysine-residue acetyltransferase): Fphi_1186.
4. Enzyme N6-(dihydrolipoyl)lysine <=> Enzyme N6-(lipoyl)lysine. Reaction R07618 (Fphi_1187), as in step 6 of module M00009.

Further reactions:
Oxaloacetate => Phosphoenolpyruvate. ATP + Oxaloacetate <=> ADP + Phosphoenolpyruvate + CO2 (R00341, EC 4.1.1.49). Catalysed by phosphoenolpyruvate carboxykinase (ATP): Fphi_0297.

Modules complete in this genome:
Citrate cycle, first carbon oxidation, oxaloacetate => 2-oxoglutarate (M00010)
Citrate cycle, second carbon oxidation, 2-oxoglutarate => oxaloacetate (M00011)
Gluconeogenesis, oxaloacetate => fructose-6P (M00003)
Citrate cycle (TCA cycle, Krebs cycle) (M00009)
Pyruvate oxidation, pyruvate => acetyl-CoA (M00307)
